brassinolide biosynthesis II in an organism or community that the file does not name
Subsystem of L_lactis_310 (DriesClose/Validation-PaRMMoSaHN), a genome-scale metabolic model of an organism or community that the file does not name. It holds 4 reactions and 1 gene.

1. 3beta-hydroxycholanate 3-dehydrogenase (NAD+) forming isoLCA (rxn41954_c0), EC 1.1.1.357
   NAD + Isolithocholate ⇌ H+ + NADH + 3-Oxo-5beta-cholanate  (cytosol)
   Genes: MAHDIM_04720

2. 3beta-hydroxycholanate 3-dehydrogenase (NADP+) forming isoLCA (rxn42689_c0), EC 1.1.1.357
   NADP + Isolithocholate ⇌ H+ + NADPH + 3-Oxo-5beta-cholanate  (cytosol)
   Genes: MAHDIM_04720

3. 3beta-hydroxycholanate 3-dehydrogenase (NAD+) forming isoDCA (rxn42927_c0), EC 1.1.1.357
   NAD + 3beta,12alpha-dihydroxy-5beta-cholan-24-oate ⇌ H+ + NADH + (5beta,12alpha)-12-hydroxy-3-oxocholan-24-oate  (cytosol)
   Genes: MAHDIM_04720

4. 3beta-hydroxycholanate 3-dehydrogenase (NADP+) forming isoDCA (rxn48035_c0), EC 1.1.1.357
   NADP + 3beta,12alpha-dihydroxy-5beta-cholan-24-oate ⇌ H+ + NADPH + (5beta,12alpha)-12-hydroxy-3-oxocholan-24-oate  (cytosol)
   Genes: MAHDIM_04720